One subsystem of GCA_000297775.1 (dienerlab/2026_strain_course), a genome-scale metabolic model of an organism or community that the file does not name: 53 reactions and 9 genes.

reaction | equation | compartment | EC | gene rule | PMID
ATP phosphohydrolase (protein-secreting) | H2O + ATP -> Phosphate + H+ + ADP | cytosol | 7.1.2.2 | JH815514_1_274 or JH815517_1_63 | -
NAD+ phosphohydrolase | H2O + NAD -> 2 H+ + AMP + Nicotinamide ribonucleotide | cytosol | 3.6.1.23, 3.6.1.9 | JH815517_1_29 | -
ATP:2'-deoxy-5-hydroxymethylcytidine-5'-diphosphate phosphotransferase | ATP + 2'-Deoxy-5-hydroxymethylcytidine-5'-diphosphate <-> ADP + 2'-Deoxy-5-hydroxymethylcytidine-5'-triphosphate | cytosol | 2.7.4.6 | JH815513_1_340 or JH815517_1_18 | -
ATP:5-hydroxymethyldeoxycytidylate phosphotransferase | ADP + 2'-Deoxy-5-hydroxymethylcytidine-5'-diphosphate <-> H+ + ATP + 5-Hydroxymethyldeoxycytidylate | cytosol | 2.7.4.12, 2.7.4.13, 2.7.4.9 | JH815518_1_161 or JH815519_1_94 | -
ATP:UDP phosphotransferase | ATP + UDP <-> ADP + UTP | cytosol | 2.7.4.6 | JH815513_1_340 or JH815517_1_18 | -
UTP phosphohydrolase | H2O + UTP -> Phosphate + H+ + UDP | cytosol | 3.6.1.15 | - | -
Uridine triphosphate pyrophosphohydrolase | H2O + UTP -> PPi + 2 H+ + UMP | cytosol | 3.6.1.23, 3.6.1.9 | JH815517_1_29 | -
FAD nucleotidohydrolase | H2O + FAD -> 2 H+ + AMP + FMN | cytosol | 3.6.1.23, 3.6.1.9 | JH815517_1_29 | -
TMDSf | 5-10-Methylenetetrahydrofolate + dUMP + FMNH2 <-> H+ + FMN + Tetrahydrofolate + dTMP | cytosol | 2.1.1.45 | JH815513_1_180 | -
ATP:dTMP phosphotransferase | H+ + ATP + dTMP <-> ADP + dTDP | cytosol | 2.7.4.12, 2.7.4.13, 2.7.4.9 | JH815518_1_161 or JH815519_1_94 | -
ATP:dTDP phosphotransferase | ATP + dTDP <-> ADP + TTP | cytosol | 2.7.4.6 | JH815513_1_340 or JH815517_1_18 | -
NUCLEOSIDE-TRIPHOSPHATASE-RXN | H2O + TTP -> Phosphate + H+ + dTDP | cytosol | 3.6.1.15 | - | -
UDP-glucose glucophosphohydrolase | H2O + UDP-glucose -> 2 H+ + UMP + Glucose-1-phosphate | cytosol | 3.6.1.23, 3.6.1.9 | JH815517_1_29 | -
ATP:GDP phosphotransferase | ATP + GDP <-> ADP + GTP | cytosol | 2.7.4.6 | JH815513_1_340 or JH815517_1_18 | -
GTP phosphohydrolase (vesicle-releasing) | H2O + GTP -> Phosphate + H+ + GDP | cytosol | 3.6.1.15 | - | -
GTP diphosphohydrolase (diphosphate-forming) | H2O + GTP -> PPi + 2 H+ + GMP | cytosol | 3.6.1.23, 3.6.1.9 | JH815517_1_29 | -
3'-phosphoadenylyl-sulfate sulfohydrolase | H2O + 3-phosphoadenylylsulfate -> 2 H+ + Adenosine 3-5-bisphosphate + Sulfate | cytosol | 3.6.1.23, 3.6.1.9 | JH815517_1_29 | -
Thiamin diphosphate phosphohydrolase | H2O + TPP -> Phosphate + 2 H+ + Thiamine phosphate | cytosol | 3.6.1.15 | - | -
XTP pyrophosphohydrolase | H2O + XTP -> PPi + 2 H+ + XMP | cytosol | 3.6.1.23, 3.6.1.9 | JH815517_1_29 | -
Deamino-NAD+ nucleotidohydrolase | H2O + Deamido-NAD -> 2 H+ + AMP + Nicotinate ribonucleotide | cytosol | 3.6.1.23, 3.6.1.9 | JH815517_1_29 | -
Dephospho-CoA nucleotidohydrolase | H2O + Dephospho-CoA -> 2 H+ + AMP + Phosphopantetheine | cytosol | 3.6.1.23, 3.6.1.9 | JH815517_1_29 | -
Dinucleotide nucleotidohydrolase | H2O + Dinucleotide -> 2 Mononucleotide | cytosol | 3.6.1.23, 3.6.1.9 | JH815517_1_29 | -
ATP:deoxynucleoside-phosphate phosphotransferase | ATP + Deoxynucleoside phosphate <-> ADP + Deoxynucleoside diphosphate | cytosol | 2.7.4.25, 2.7.4.14, 2.7.4.13 | JH815518_1_161 or JH815519_1_94 or JH815522_1_38 | -
nucleoside-triphosphatase (XTP) | H2O + XTP -> Phosphate + H+ + XDP | cytosol | 3.6.1.15 | - | -
inosine triphosphate pyrophosphatase | H2O + 6-Thioinosine-5'-triphosphate -> PPi + H+ + 6-Thioinosine 5'-monophosphate | cytosol | 3.6.1.23, 3.6.1.9 | JH815517_1_29 | -
ATP:nucleoside-diphosphate phosphotransferase | ATP + NDP <-> ADP + NTP | cytosol | 2.7.4.6 | JH815513_1_340 or JH815517_1_18 | -
NTP phosphohydrolase | H2O + NTP -> Phosphate + H+ + NDP | cytosol | 3.6.1.15 | - | -
CTP phosphohydrolase | H2O + CTP -> Phosphate + H+ + CDP | cytosol | 3.6.1.15 | - | -
ATP:CDP phosphotransferase | ATP + CDP <-> ADP + CTP | cytosol | 2.7.4.6 | JH815513_1_340 or JH815517_1_18 | -
2'-Deoxycytidine diphosphate:oxidized-thioredoxin 2'-oxidoreductase | CDP + trdrd -> H2O + dCDP + trdox | cytosol | 1.17.4.1 | - | -
ATP:dCDP phosphotransferase | ATP + dCDP <-> ADP + dCTP | cytosol | 2.7.4.6 | JH815513_1_340 or JH815517_1_18 | -
nucleoside triphosphate phosphohydrolase | H2O + dCTP -> Phosphate + H+ + dCDP | cytosol | 3.6.1.15 | - | -
2'-Deoxyribonucleoside diphosphate:oxidized-thioredoxin 2'-oxidoreductase | H2O + trdox + 2'-Deoxyribonucleoside diphosphate <-> trdrd + Ribonucleoside diphosphate | cytosol | 1.17.4.1 | - | -
2'-Deoxyadenosine 5'-diphosphate:oxidized-thioredoxin 2'-oxidoreductase | ADP + trdrd -> H2O + dADP + trdox | cytosol | 1.17.4.1 | - | -
ATP:dADP phosphotransferase | ATP + dADP <-> ADP + dATP | cytosol | 2.7.4.6 | JH815513_1_340 or JH815517_1_18 | -
nucleoside triphosphate phosphohydrolase | H2O + dATP -> Phosphate + H+ + dADP | cytosol | 3.6.1.15 | - | -
2'-Deoxyguanosine 5'-diphosphate:oxidized-thioredoxin 2'-oxidoreductase | GDP + trdrd -> H2O + dGDP + trdox | cytosol | 1.17.4.1 | - | -
ATP:dGDP phosphotransferase | ATP + dGDP <-> ADP + dGTP | cytosol | 2.7.4.6 | JH815513_1_340 or JH815517_1_18 | -
2'-Deoxyguanosine 5'-triphosphate diphosphohydrolase | H2O + dGTP -> PPi + 2 H+ + dGMP | cytosol | 3.6.1.23, 3.6.1.9 | JH815517_1_29 | -
ATP:(d)GMP phosphotransferase | H+ + ATP + dGMP <-> ADP + dGDP | cytosol | 2.7.4.8 | JH815518_1_161 or JH815519_1_94 | -
nucleoside triphosphate phosphohydrolase | H2O + dGTP -> Phosphate + H+ + dGDP | cytosol | 3.6.1.15 | - | -
2'-Deoxyuridine 5'-diphosphate:oxidized-thioredoxin 2'-oxidoreductase | UDP + trdrd -> H2O + dUDP + trdox | cytosol | 1.17.4.1 | - | -
ATP:dUMP phosphotransferase | H+ + ATP + dUMP <-> ADP + dUDP | cytosol | 2.7.4.12, 2.7.4.13, 2.7.4.9 | JH815519_1_94 | -
ATP:dUDP phosphotransferase | ATP + dUDP <-> ADP + dUTP | cytosol | 2.7.4.6 | JH815513_1_340 or JH815517_1_18 | -
dUTP nucleotidohydrolase | H2O + dUTP -> PPi + 2 H+ + dUMP | cytosol | 3.6.1.23, 3.6.1.9 | JH815517_1_29 | -
5,10-Methylenetetrahydrofolate:dUMP C-methyltransferase | 5-10-Methylenetetrahydrofolate + dUMP -> dTMP + Dihydrofolate | cytosol | 2.1.1.45 | JH815513_1_180 | -
dUTP nucleotidohydrolase | H2O + dUTP -> Phosphate + H+ + dUDP | cytosol | 3.6.1.15 | - | -
ITP phosphohydrolase | H2O + ITP -> Phosphate + H+ + IDP | cytosol | 3.6.1.15 | - | -
ATP:IDP phosphotransferase | ATP + IDP <-> ADP + ITP | cytosol | 2.7.4.6 | JH815513_1_340 or JH815517_1_18 | -
Inosine 5'-triphosphate pyrophosphohydrolase | H2O + ITP -> PPi + 2 H+ + IMP | cytosol | 3.6.1.23, 3.6.1.9 | JH815517_1_29 | -
ATP:dIDP phosphotransferase | ATP + dIDP <-> ADP + dITP | cytosol | 2.7.4.6 | JH815513_1_340 or JH815517_1_18 | -
2'-Deoxyinosine-5'-triphosphate pyrophosphohydrolase | H2O + dITP -> PPi + 2 H+ + dIMP | cytosol | 3.6.1.23, 3.6.1.9 | JH815517_1_29 | -
nucleoside-triphosphatase (dITP) | H2O + dITP -> Phosphate + H+ + dIDP | cytosol | 3.6.1.15 | - | -

Genes: JH815514_1_274, JH815517_1_63, JH815517_1_29, JH815513_1_340, JH815517_1_18, JH815518_1_161, JH815519_1_94, JH815513_1_180, JH815522_1_38

Subsystem: pyrimidine deoxyribonucleotides de novo biosynthesis I